A KEGG organism pathway
Organism: Brachyspira pilosicoli 95/1000 (Prokaryotes > Bacteria > Spirochaetota > Brachyspira)
Derived from the reference map by orthology, which does not show that the pathway is active here.

Reactions
- UDP-N-acetyl-alpha-D-glucosamine => UDP-N-acetyl-3-(1-carboxyvinyl)-D-glucosamine. Phosphoenolpyruvate + UDP-N-acetyl-alpha-D-glucosamine <=> UDP-N-acetyl-3-(1-carboxyvinyl)-D-glucosamine + Orthophosphate (R00660, EC 2.5.1.7). Catalysed by UDP-N-acetylglucosamine 1-carboxyvinyltransferase: murA (BP951000_1279).
- UDP-N-acetyl-3-(1-carboxyvinyl)-D-glucosamine => UDP-N-acetylmuramate. UDP-N-acetylmuramate + NAD+ <=> UDP-N-acetyl-3-(1-carboxyvinyl)-D-glucosamine + NADH + H+ (R03191, EC 1.3.1.98). Catalysed by UDP-N-acetylmuramate dehydrogenase: murB (BP951000_2151), murB (BP951000_0750).
- UDP-N-acetylmuramate => UDP-N-acetylmuramoyl-L-alanine. ATP + UDP-N-acetylmuramate + L-Alanine <=> ADP + Orthophosphate + UDP-N-acetylmuramoyl-L-alanine (R03193, EC 6.3.2.8). Catalysed by UDP-N-acetylmuramate--alanine ligase: murC (BP951000_2150).
- UDP-N-acetylmuramoyl-L-alanine => UDP-N-acetylmuramoyl-L-alanyl-D-glutamate. ATP + UDP-N-acetylmuramoyl-L-alanine + D-Glutamate <=> ADP + Orthophosphate + UDP-N-acetylmuramoyl-L-alanyl-D-glutamate (R02783, EC 6.3.2.9). Catalysed by UDP-N-acetylmuramoylalanine--D-glutamate ligase: BP951000_0006.
- UDP-N-acetylmuramoyl-L-alanyl-gamma-D-glutamyl-L-lysine + D-Alanyl-D-alanine => UDPMurNAc(oyl-L-Ala-D-gamma-Glu-L-Lys-D-Ala-D-Ala). ATP + UDP-N-acetylmuramoyl-L-alanyl-gamma-D-glutamyl-L-lysine + D-Alanyl-D-alanine <=> ADP + Orthophosphate + UDPMurNAc(oyl-L-Ala-D-gamma-Glu-L-Lys-D-Ala-D-Ala) (R04573, EC 6.3.2.10). Catalysed by UDP-N-acetylmuramoyl-tripeptide--D-alanyl-D-alanine ligase: murfF (BP951000_2278).
- UDPMurNAc(oyl-L-Ala-D-gamma-Glu-L-Lys-D-Ala-D-Ala) + di-trans,poly-cis-Undecaprenyl phosphate => MurAc(oyl-L-Ala-D-gamma-Glu-L-Lys-D-Ala-D-Ala)-diphospho-undecaprenol. UDPMurNAc(oyl-L-Ala-D-gamma-Glu-L-Lys-D-Ala-D-Ala) + di-trans,poly-cis-Undecaprenyl phosphate <=> UMP + MurAc(oyl-L-Ala-D-gamma-Glu-L-Lys-D-Ala-D-Ala)-diphospho-undecaprenol (R05629, EC 2.7.8.13). Catalysed by phospho-N-acetylmuramoyl-pentapeptide-transferase: mraY (BP951000_1956).
- MurAc(oyl-L-Ala-D-gamma-Glu-L-Lys-D-Ala-D-Ala)-diphospho-undecaprenol => Undecaprenyl-diphospho-N-acetylmuramoyl-(N-acetylglucosamine)-L-alanyl-gamma-D-glutamyl-L-lysyl-D-alanyl-D-alanine. MurAc(oyl-L-Ala-D-gamma-Glu-L-Lys-D-Ala-D-Ala)-diphospho-undecaprenol + UDP-N-acetyl-alpha-D-glucosamine <=> Undecaprenyl-diphospho-N-acetylmuramoyl-(N-acetylglucosamine)-L-alanyl-gamma-D-glutamyl-L-lysyl-D-alanyl-D-alanine + UDP (R05662, EC 2.4.1.227). Catalysed by UDP-N-acetylglucosamine--N-acetylmuramyl-(pentapeptide) pyrophosphoryl-undecaprenol N-acetylglucosamine transferase: murG (BP951000_2307).
- UDP-N-acetylmuramoyl-L-alanyl-D-glutamate => UDP-N-acetylmuramoyl-L-alanyl-gamma-D-glutamyl-meso-2,6-diaminopimelate. ATP + UDP-N-acetylmuramoyl-L-alanyl-D-glutamate + meso-2,6-Diaminoheptanedioate <=> ADP + Orthophosphate + UDP-N-acetylmuramoyl-L-alanyl-gamma-D-glutamyl-meso-2,6-diaminopimelate (R02788, EC 6.3.2.13). Catalysed by UDP-N-acetylmuramoyl-L-alanyl-D-glutamate--2,6-diaminopimelate ligase: murE (BP951000_2063).
- UDP-N-acetylmuramoyl-L-alanyl-gamma-D-glutamyl-meso-2,6-diaminopimelate + D-Alanyl-D-alanine => UDP-N-acetylmuramoyl-L-alanyl-D-glutamyl-6-carboxy-L-lysyl-D-alanyl-D-alanine. ATP + UDP-N-acetylmuramoyl-L-alanyl-gamma-D-glutamyl-meso-2,6-diaminopimelate + D-Alanyl-D-alanine <=> ADP + Orthophosphate + UDP-N-acetylmuramoyl-L-alanyl-D-glutamyl-6-carboxy-L-lysyl-D-alanyl-D-alanine (R04617, EC 6.3.2.10). Catalysed by UDP-N-acetylmuramoyl-tripeptide--D-alanyl-D-alanine ligase: murfF.
- UDP-N-acetylmuramoyl-L-alanyl-D-glutamyl-6-carboxy-L-lysyl-D-alanyl-D-alanine + di-trans,poly-cis-Undecaprenyl phosphate => Undecaprenyl-diphospho-N-acetylmuramoyl-L-alanyl-D-glutamyl-meso-2,6-diaminopimeloyl-D-alanyl-D-alanine. UDP-N-acetylmuramoyl-L-alanyl-D-glutamyl-6-carboxy-L-lysyl-D-alanyl-D-alanine + di-trans,poly-cis-Undecaprenyl phosphate <=> UMP + Undecaprenyl-diphospho-N-acetylmuramoyl-L-alanyl-D-glutamyl-meso-2,6-diaminopimeloyl-D-alanyl-D-alanine (R05630, EC 2.7.8.13). Catalysed by phospho-N-acetylmuramoyl-pentapeptide-transferase: mraY.
- Undecaprenyl-diphospho-N-acetylmuramoyl-L-alanyl-D-glutamyl-meso-2,6-diaminopimeloyl-D-alanyl-D-alanine => Undecaprenyl-diphospho-N-acetylmuramoyl-(N-acetylglucosamine)-L-alanyl-D-glutamyl-meso-2,6-diaminopimeloyl-D-alanyl-D-alanine. Undecaprenyl-diphospho-N-acetylmuramoyl-L-alanyl-D-glutamyl-meso-2,6-diaminopimeloyl-D-alanyl-D-alanine + UDP-N-acetyl-alpha-D-glucosamine <=> Undecaprenyl-diphospho-N-acetylmuramoyl-(N-acetylglucosamine)-L-alanyl-D-glutamyl-meso-2,6-diaminopimeloyl-D-alanyl-D-alanine + UDP (R05032, EC 2.4.1.227). Catalysed by UDP-N-acetylglucosamine--N-acetylmuramyl-(pentapeptide) pyrophosphoryl-undecaprenol N-acetylglucosamine transferase: murG.
- UDP-N-acetyl-3-(1-carboxyvinyl)-D-glucosamine => UDP-N-acetylmuramate. UDP-N-acetylmuramate + NADP+ <=> UDP-N-acetyl-3-(1-carboxyvinyl)-D-glucosamine + NADPH + H+ (R03192, EC 1.3.1.98). Catalysed by UDP-N-acetylmuramate dehydrogenase: murB.
- D-Alanine <=> D-Alanyl-D-alanine. ATP + 2 D-Alanine <=> ADP + Orthophosphate + D-Alanyl-D-alanine (R01150, EC 6.3.2.4). Catalysed by D-alanine-D-alanine ligase: ddl (BP951000_1240).
- trans,trans-Farnesyl diphosphate => di-trans,poly-cis-Undecaprenyl diphosphate. trans,trans-Farnesyl diphosphate + 8 Isopentenyl diphosphate <=> di-trans,poly-cis-Undecaprenyl diphosphate + 8 Diphosphate (R06447, EC 2.5.1.31). Catalysed by undecaprenyl diphosphate synthase: uppS (BP951000_0523).
- di-trans,poly-cis-Undecaprenyl diphosphate => di-trans,poly-cis-Undecaprenyl phosphate. di-trans,poly-cis-Undecaprenyl diphosphate + H2O <=> di-trans,poly-cis-Undecaprenyl phosphate + Orthophosphate (R05627, EC 3.6.1.27). Catalysed by undecaprenyl-diphosphatase: uppP (BP951000_1927).

Other genes on the map
- BP951000_0358: putative penicillin-binding protein 1A [K05366; EC 2.4.99.28, 3.4.16.4]
- BP951000_2001: penicillin-binding protein, 1C family [K05367; EC 2.4.99.28]
- pbp1 (BP951000_1747): transpeptidase involved in peptidoglycan synthesis penicillin binding protein 2 [K05515; EC 3.4.16.4]
- pbp3 (BP951000_2133): putative penicillin-binding protein 3 [K03587; EC 3.4.16.4]

Name of this pathway: Peptidoglycan biosynthesis - Brachyspira pilosicoli 95/1000
KEGG pathway bpo00550
Class: Metabolism > Glycan biosynthesis and metabolism
